Phenylalanine, tyrosine and tryptophan biosynthesis in Parasphaerochaeta coccoides DSM 17374
Subsystem of KBase model GCF_000208385.1, a genome-scale metabolic model of Parasphaerochaeta coccoides DSM 17374. It holds 15 reactions and 10 genes.
The model file names no subsystems; reactions are grouped by the subsystem or pathway that their identifiers have in BiGG, VMH, KEGG or MetaCyc, so a group may be only a fragment of its pathway.

- NADP + Shikimate <=> NADPH + H+ + 3-Dehydroshikimate in the cytosol. Shikimate:NADP+ 3-oxidoreductase (EC 1.1.1.25, 1.1.1.282), encoded by SPICO_RS00045 and SPICO_RS00565.
- H2O + Phosphoenolpyruvate + D-Erythrose4-phosphate => Phosphate + DAHP in the cytosol. Phosphoenolpyruvate:D-erythrose-4-phosphate C-(1-carboxyvinyl)transferase (phosphate hydrolysing, 2-carboxy-2-oxoethyl-forming) (EC 2.5.1.54, 4.1.2.15), encoded by SPICO_RS09300 and SPICO_RS04525.
- DAHP => Phosphate + 5-Dehydroquinate in the cytosol. 2-Dehydro-3-deoxy-D-arabino-heptonate 7-phosphate phosphate-lyase (cyclyzing) (EC 4.2.3.4), encoded by SPICO_RS02650.
- 5-Dehydroquinate => H2O + 3-Dehydroshikimate in the cytosol. 3-Dehydroquinate hydro-lyase (EC 4.2.1.10), encoded by SPICO_RS03515.
- ATP + Shikimate => ADP + H+ + 3-phosphoshikimate in the cytosol. ATP:shikimate 3-phosphotransferase (EC 2.7.1.71), no gene assigned.
- Phosphoenolpyruvate + 3-phosphoshikimate <=> Phosphate + 5-O--1-Carboxyvinyl-3-phosphoshikimate in the cytosol. Phosphoenolpyruvate:3-phosphoshikimate 5-O-(1-carboxyvinyl)-transferase (EC 2.5.1.19), encoded by SPICO_RS07305.
- 5-O--1-Carboxyvinyl-3-phosphoshikimate => Phosphate + Chorismate in the cytosol. 5-O-(1-Carboxyvinyl)-3-phosphoshikimate phosphate-lyase (chorismate-forming) (EC 4.2.3.5), encoded by SPICO_RS03500.
- Chorismate => Prephenate in the cytosol. Chorismate pyruvatemutase (EC 5.4.99.5), encoded by SPICO_RS02780.
- NAD + Prephenate => NADH + CO2 + p-hydroxyphenylpyruvate in the cytosol. Prephenate:NAD+ oxidoreductase(decarboxylating) (EC 1.3.1.12), encoded by SPICO_RS05205.
- NADP + Prephenate => NADPH + CO2 + p-hydroxyphenylpyruvate in the cytosol. Prephenate:NADP+ oxidoreductase(decarboxylating) (EC 1.3.1.13), encoded by SPICO_RS05205.
- H+ + Prephenate => H2O + CO2 + Phenylpyruvate in the cytosol. prephenate hydro-lyase (decarboxylating; phenylpyruvate-forming) (EC 4.2.1.51, 4.2.1.91), encoded by SPICO_RS09300.
- L-Glutamine + Chorismate => Pyruvate + L-Glutamate + H+ + Anthranilate in the cytosol. Chorismate pyruvate-lyase (amino-accepting) (EC 4.1.3.27), no gene assigned.
- Anthranilate + PRPP => PPi + H+ + N-5-phosphoribosyl-anthranilate in the cytosol. N-(5-Phospho-D-ribosyl)anthranilate:pyrophosphate phosphoribosyl-transferase (EC 2.4.2.18), no gene assigned.
- N-5-phosphoribosyl-anthranilate => 1-(2-carboxyphenylamino)-1-deoxyribulose 5-phosphate in the cytosol. N-(5-Phospho-beta-D-ribosyl)anthranilate ketol-isomerase (EC 5.3.1.24), no gene assigned.
- H+ + 1-(2-carboxyphenylamino)-1-deoxyribulose 5-phosphate => H2O + CO2 + Indoleglycerol phosphate in the cytosol. 1-(2-Carboxyphenylamino)-1-deoxy-D-ribulose-5-phosphate carboxy-lyase(cyclizing) (EC 4.1.1.48), no gene assigned.

Genes: SPICO_RS05205, SPICO_RS02650, SPICO_RS02780, SPICO_RS00045, SPICO_RS00565, SPICO_RS09300, SPICO_RS03500, SPICO_RS07305, SPICO_RS03515, SPICO_RS04525